iCW773 (kaistsystemsbiology/MEResource): Transport
Organism: an organism or community that the file does not name
15 reactions and 1 gene.
The model file names no subsystems; reactions are grouped by the subsystem or pathway that their identifiers have in BiGG, VMH, KEGG or MetaCyc, so a group may be only a fragment of its pathway.

1. PTS system, sucrose-specific IIA component
   H2O [cytoplasm] + Sucrose [extracellular] → D-Fructose 6-phosphate [cytoplasm] + D-Glucose 6-phosphate [cytoplasm]
   Genes: cg3365 [g475]

2. adenosine transport in via proton symport, reversible
   Adenosine [extracellular] + H+ [extracellular] ⇌ Adenosine [cytoplasm] + H+ [cytoplasm]

3. biotin-carboxyl-carrier-protein:carbon-dioxide ligase (ADP-forming)
   ATP [cytoplasm] + Holo-[carboxylase] [extracellular] + Bicarbonate [cytoplasm] ⇌ ADP [cytoplasm] + Carboxybiotin-carboxyl-carrier protein [cytoplasm] + H+ [cytoplasm] + Phosphate [cytoplasm]

4. D-lactate transport via proton symport
   H+ [extracellular] + D-Lactate [extracellular] ⇌ H+ [cytoplasm] + D-Lactate [cytoplasm]

5. inosine transport in via proton symport, reversible
   H+ [extracellular] + Inosine [extracellular] ⇌ H+ [cytoplasm] + Inosine [cytoplasm]

6. L-lactate reversible transport via proton symport
   H+ [extracellular] + L-Lactate [extracellular] ⇌ H+ [cytoplasm] + L-Lactate [cytoplasm]

7. L-proline transport out via proton antiport
   H+ [extracellular] + L-Proline [cytoplasm] → H+ [cytoplasm] + L-Proline [extracellular]

8. L-trp transport via ABC system
   ATP [cytoplasm] + H2O [cytoplasm] + L-Tryptophan [extracellular] → ADP [cytoplasm] + H+ [cytoplasm] + Phosphate [cytoplasm] + L-Tryptophan [cytoplasm]

9. phospho-L-tyrosine phosphatase
   ATP [cytoplasm] + H2O [cytoplasm] + L-Tyrosine [extracellular] → ADP [cytoplasm] + H+ [cytoplasm] + Phosphate [cytoplasm] + L-Tyrosine [cytoplasm]

10. BIOTIN_t
   ATP [cytoplasm] + Biotin [extracellular] + H2O [cytoplasm] → ADP [cytoplasm] + Biotin [cytoplasm] + H+ [cytoplasm] + Phosphate [cytoplasm]

11. Zinc (Zn+2) ABC transporter, efflux
   ATP [cytoplasm] + Biotin [cytoplasm] + H2O [cytoplasm] → ADP [cytoplasm] + Biotin [extracellular] + H+ [cytoplasm] + Phosphate [cytoplasm]

12. zinc transport in via permease (no H+)
   Biotin [extracellular] → Biotin [cytoplasm]

13. zinc (Zn+2) transport out via proton antiport
   Biotin [cytoplasm] + H+ [extracellular] → Biotin [extracellular] + H+ [cytoplasm]

14. L-ser transport via ABC system
   ATP [cytoplasm] + H2O [cytoplasm] + L-Serine [extracellular] → ADP [cytoplasm] + H+ [cytoplasm] + Phosphate [cytoplasm] + L-Serine [cytoplasm]

15. L-ser transport out via proton antiport
   H+ [extracellular] + L-Serine [cytoplasm] → H+ [cytoplasm] + L-Serine [extracellular]